blankName (saracardoso/Metabolic_Models): Nicotinate and nicotinamide metabolism
Organism: Homo sapiens
32 reactions and 48 genes.

1. MAR00712, EC 1.1.1.42
   isocitrate + NADP+ → AKG + CO2 + NADPH  (peroxisome)
   Genes: IDH1 or IDH2
   Evidence: PMID 15173171, 10521434

2. MAR03992, EC 1.6.2.2
   2 ferricytochrome B5 + NADH ⇌ 2 ferrocytochrome B5 + H+ + NAD+  (cytosol)
   Genes: CYB5R4 or CYB5R3 or CYB5R1 or CYB5R2 or CYB5R5
   Evidence: PMID 2500149, 6841358, 7294831, 8143727

3. MAR04228, EC 1.13.11.6
   3-hydroxyanthranilate + O2 → 2-amino-3-carboxymuconate semialdehyde + H+  (cytosol)
   Genes: HAAO
   Evidence: PMID 12007609

4. MAR04263, EC 3.6.1.22
   H2O + NAD+ → AMP + 2 H+ + nicotinamide D-ribonucleotide  (cytosol)
   Genes: NUDT12 Closed in the default model.

5. MAR04259, EC 3.5.1.42
   H2O + nicotinamide D-ribonucleotide → H+ + NH3 + nicotinate ribonucleotide  (cytosol)
   Evidence: PMID 7021549 Closed in the default model.

6. MAR04252, EC 3.1.3.5
   H2O + nicotinate ribonucleotide → nicotinate D-ribonucleoside + Pi  (cytosol)
   Genes: ACP3 or NT5C2 or NT5C1A or NT5C3A or NT5C or NT5E or NT5C3B or RBAK or NT5C1B or NT5M or NT5C1B-RDH14
   Evidence: PMID 11690631, 17405878, 6284244, 7999131

7. MAR04253
   ATP + nicotinate D-ribonucleoside → ADP + H+ + nicotinate ribonucleotide  (cytosol)
   Genes: NMRK2 or NMRK1

8. MAR04254, EC 2.4.2.11
   H+ + nicotinate + PRPP ⇌ nicotinate ribonucleotide + PPi  (cytosol)
   Genes: NAPRT
   Evidence: PMID 17604275

9. MAR04257, EC 2.7.7.1, 2.7.7.18
   ATP + H+ + nicotinate ribonucleotide ⇌ deamido-NAD + PPi  (cytosol)
   Genes: NMNAT2 or NMNAT3 or NMNAT1

10. MAR04255, EC 3.6.1.22, 3.6.1.9
   deamido-NAD + H2O → AMP + 2 H+ + nicotinate ribonucleotide  (cytosol)
   Genes: NUDT12 or ENPP3 or ENPP1
   Evidence: PMID 11579996, 11946484 Closed in the default model.

11. MAR04260, EC 6.3.5.1
   ATP + deamido-NAD + glutamine + H2O → AMP + glutamate + H+ + NAD+ + PPi  (cytosol)
   Genes: NADSYN1
   Evidence: PMID 11947665, 12547821, 2107886

12. MAR04261, EC 6.3.5.1
   ATP + deamido-NAD + NH3 → AMP + NAD+ + PPi  (cytosol)
   Genes: NADSYN1

13. MAR04662, EC 2.4.2.1
   nicotinate D-ribonucleoside + Pi → H+ + nicotinate + ribose-1-phosphate  (cytosol)
   Genes: PNP
   Evidence: PMID 2301, 37803

14. MAR08791, EC 2.4.2.1
   H+ + nicotinamide + ribose-1-phosphate ⇌ nicotinamide ribonucleoside + Pi  (cytosol)
   Genes: PNP

15. MAR04265, EC 2.7.1.22
   ATP + nicotinamide ribonucleoside → ADP + H+ + nicotinamide D-ribonucleotide  (cytosol)
   Genes: NMRK2 or NMRK1

16. MAR04262, EC 2.4.2.12
   nicotinamide D-ribonucleotide + PPi ⇌ H+ + nicotinamide + PRPP  (cytosol)
   Genes: NAMPT
   Evidence: PMID 12555668, 1443581, 14612543, 4344987, 6176238

17. MAR07676, EC 2.1.1.1
   nicotinamide + SAM → 1-methylnicotinamide + SAH  (cytosol)
   Genes: NNMT

18. MAR04251, EC 2.4.2.19
   2 H+ + PRPP + quinolinate → CO2 + nicotinate ribonucleotide + PPi  (cytosol)
   Genes: QPRT
   Evidence: PMID 17868694

19. MAR04264, EC 3.1.3.5
   H2O + nicotinamide D-ribonucleotide → nicotinamide ribonucleoside + Pi  (cytosol)
   Genes: ACP3 or NT5C2 or NT5C1A or NT5C3A or NT5C or NT5E or NT5C3B or NT5C1B or NT5M or NT5C1B-RDH14 Closed in the default model.

20. Nicotinamide-Nucleotide Adenylyltransferase (MAR01542), EC 2.7.4.6
   ATP + H+ + nicotinamide D-ribonucleotide → NAD+ + PPi  (cytosol)
   Genes: NMNAT2 or NMNAT3

21. MAR04267, EC 2.7.7.1
   ATP + H+ + nicotinamide D-ribonucleotide → NAD+ + PPi  (mitochondria)
   Genes: NMNAT2 or NMNAT3 or NMNAT1 Closed in the default model.

22. MAR04269, EC 2.7.1.23
   ATP + NAD+ → ADP + H+ + NADP+  (cytosol)
   Genes: NADK or NADK2
   Evidence: PMID 11594753

23. MAR04270, EC 3.1.3.2
   H2O + NADP+ → NAD+ + Pi  (cytosol)
   Genes: ACP3 or ACP5 or ACP4 or ACP1 or PXYLP1 or ACP6 or ACP7 Closed in the default model.

24. MAR04276, EC 2.7.7.1
   ATP + H+ + nicotinate ribonucleotide ⇌ deamido-NAD + PPi  (nucleus)
   Genes: NMNAT1

25. MAR04278, EC 6.3.5.1
   ATP + deamido-NAD + NH3 → AMP + NAD+ + PPi  (nucleus)
   Genes: NADSYN1

26. MAR07142, EC 3.2.2.5
   H2O + NAD+ → ADP-ribose + H+ + nicotinamide  (extracellular)
   Genes: CD38 or BST1 Closed in the default model.

27. MAR07143, EC 3.2.2.5
   H2O + NAD+ → ADP-ribose + H+ + nicotinamide  (cytosol)
   Genes: CD38 or BST1 Closed in the default model.

28. MAR07623, EC 2.4.2.31
   [protein]-L-arginine + NAD+ → [protein]-omega-N-(ADP-D-ribosyl)-L-arginine + H+ + nicotinamide  (cytosol)
   Genes: SIRT6 or ART4 or ART1 or ART3 or ART5

29. MAR07625, EC 2.4.2.31
   [protein]-L-arginine + H2O + NAD+ → [protein] + H+ + N(omega)-(ADP-D-ribosyl)-L-arginine + nicotinamide  (cytosol)
   Genes: SIRT6 or ART4 or ART1 or ART3 or ART5

30. MAR07627, EC 3.2.2.5
   H2O + NADP+ → ADP-ribose-2-phosphate + H+ + nicotinamide  (cytosol)
   Genes: CD38 or BST1 Closed in the default model.

31. MAR08788, EC 3.2.2.5
   H2O + NADP+ → ADP-ribose-2-phosphate + H+ + nicotinamide  (extracellular)
   Genes: CD38 or BST1

32. MAR08790, EC 2.7.7.1
   ATP + H+ + nicotinamide D-ribonucleotide → NAD+ + PPi  (nucleus)
   Genes: NMNAT1

Genes: IDH1, IDH2, CYB5R4, CYB5R3, CYB5R1, CYB5R2, CYB5R5, HAAO, QPRT, ACP3, NT5C2, NT5C1A, NT5C3A, NT5C, NT5E, NT5C3B, RBAK, NT5C1B, NT5M, NT5C1B-RDH14, NMRK2, NMRK1, NAPRT, NUDT12, ENPP3, ENPP1, NMNAT2, NMNAT3, NMNAT1, NADSYN1, NAMPT, NADK, NADK2, ACP5, ACP4, ACP1, PXYLP1, ACP6, ACP7, PNP, CD38, BST1, SIRT6, ART4, ART1, ART3, ART5, NNMT